Folate biosynthesis in Shewanella baltica
Subsystem of Shewanella_baltica_S14_bc11__testmultiplegenomes_RAST_fbamodel_SEED_model (TheMEMOLab/SalmonMicrobialGenomeAtlas_SMGA), a genome-scale metabolic model of Shewanella baltica. It holds 14 reactions and 20 genes.
The model file names no subsystems; reactions are grouped by the subsystem or pathway that their identifiers have in BiGG, VMH, KEGG or MetaCyc, so a group may be only a fragment of its pathway.

1. 5 6 7 8 tetrahydrobiopterin NAD plus oxidoreductase, EC 1.5.1.34, 1.6.99.7
   NADH + H+ + Dihydrobiopterin <-> NAD + Tetrahydrobiopterin  (cytosol_0)
   Genes: Shewanella_baltica_S14_bc11__testmultiplegenomes.RAST.CDS.3638

2. 5 6 7 8 tetrahydrobiopterin NADP plus oxidoreductase, EC 1.5.1.34
   NADPH + H+ + Dihydrobiopterin <-> NADP + Tetrahydrobiopterin  (cytosol_0)
   Genes: Shewanella_baltica_S14_bc11__testmultiplegenomes.RAST.CDS.3638

3. chorismate:L-glutamine aminotransferase, EC 2.6.1.85
   L-Glutamine + Chorismate <-> L-Glutamate + ADC  (cytosol_0)
   Genes: Shewanella_baltica_S14_bc11__testmultiplegenomes.RAST.CDS.601 or Shewanella_baltica_S14_bc11__testmultiplegenomes.RAST.CDS.2521

4. 7,8-dihydropteroate:L-glutamate ligase (ADP-forming), EC 6.3.2.12, 6.3.2.17
   ATP + L-Glutamate + Dihydropteroate -> ADP + Phosphate + H+ + Dihydrofolate  (cytosol_0)
   Genes: (Shewanella_baltica_S14_bc11__testmultiplegenomes.RAST.CDS.1618 or Shewanella_baltica_S14_bc11__testmultiplegenomes.RAST.CDS.1617) and (Shewanella_baltica_S14_bc11__testmultiplegenomes.RAST.CDS.1618 or Shewanella_baltica_S14_bc11__testmultiplegenomes.RAST.CDS.1617)

5. 4-amino-4-deoxychorismate pyruvate-lyase, EC 4.1.3.38
   ADC -> Pyruvate + H+ + ABEE  (cytosol_0)
   Genes: Shewanella_baltica_S14_bc11__testmultiplegenomes.RAST.CDS.1983 or Shewanella_baltica_S14_bc11__testmultiplegenomes.RAST.CDS.2510

6. 2 amino 4 hydroxy 6 hydroxymethyl 7 8 dihydropteridine diphosphate 4 aminobenzoate 2 amino 4 hydroxydihydropteridine 6 methenyltransferase, EC 2.5.1.15
   ABEE + 2-Amino-4-hydroxy-6-hydroxymethyl-7-8-dihydropteridinediphosphate -> PPi + H+ + Dihydropteroate  (cytosol_0)
   Genes: Shewanella_baltica_S14_bc11__testmultiplegenomes.RAST.CDS.1089 or (Shewanella_baltica_S14_bc11__testmultiplegenomes.RAST.CDS.3746 or Shewanella_baltica_S14_bc11__testmultiplegenomes.RAST.CDS.3356)

7. 2 amino 4 hydroxy 6 hydroxymethyl 7 8 dihydropteridine 4 aminobenzoate 2 amino 4 hydroxydihydropteridine 6 methenyltransferase, EC 2.5.1.15
   ABEE + 6-hydroxymethyl dihydropterin <-> H2O + Dihydropteroate  (cytosol_0)
   Genes: Shewanella_baltica_S14_bc11__testmultiplegenomes.RAST.CDS.1089 or (Shewanella_baltica_S14_bc11__testmultiplegenomes.RAST.CDS.3746 or Shewanella_baltica_S14_bc11__testmultiplegenomes.RAST.CDS.3356)

8. GTP 8 9 hydrolase, EC 3.5.4.16
   H2O + GTP -> Formamidopyrimidine nucleoside triphosphate  (cytosol_0)
   Genes: Shewanella_baltica_S14_bc11__testmultiplegenomes.RAST.CDS.4198

9. formamidopyrimidine nucleoside triphosphate amidohydrolase, EC 3.5.4.16
   H2O + Formamidopyrimidine nucleoside triphosphate <-> Formate + H+ + 2,5-Diaminopyrimidine nucleoside triphosphate  (cytosol_0)
   Genes: Shewanella_baltica_S14_bc11__testmultiplegenomes.RAST.CDS.4198

10. 2 5 Diaminopyrimidine nucleoside triphosphate mutase, EC 3.5.4.16
   2,5-Diaminopyrimidine nucleoside triphosphate <-> 2,5-Diamino-6-(5'-triphosphoryl-3',4'-trihydroxy-2'-oxopentyl)- amino-4-oxopyrimidine  (cytosol_0)
   Genes: Shewanella_baltica_S14_bc11__testmultiplegenomes.RAST.CDS.4198

11. 2 Amino 4 hydroxy 6 erythro 1 2 3 trihydroxypropyl dihydropteridine triphosphate hydrolase, EC 3.5.4.16
   2,5-Diamino-6-(5'-triphosphoryl-3',4'-trihydroxy-2'-oxopentyl)- amino-4-oxopyrimidine -> H2O + 7,8-Dihydroneopterin 3'-triphosphate  (cytosol_0)
   Genes: (Shewanella_baltica_S14_bc11__testmultiplegenomes.RAST.CDS.1975 or Shewanella_baltica_S14_bc11__testmultiplegenomes.RAST.CDS.1974) or Shewanella_baltica_S14_bc11__testmultiplegenomes.RAST.CDS.4198

12. 2 Amino 4 hydroxy 6 erythro 1 2 3 trihydroxypropyl dihydropteridine triphosphate phosphohydrolase alkaline optimum, EC 3.1.3.1
   3 H2O + 7,8-Dihydroneopterin 3'-triphosphate -> 3 Phosphate + 3 H+ + Dihydroneopterin  (cytosol_0)
   Genes: (Shewanella_baltica_S14_bc11__testmultiplegenomes.RAST.CDS.3940 or Shewanella_baltica_S14_bc11__testmultiplegenomes.RAST.CDS.3779 or Shewanella_baltica_S14_bc11__testmultiplegenomes.RAST.CDS.4372 or Shewanella_baltica_S14_bc11__testmultiplegenomes.RAST.CDS.3941 or Shewanella_baltica_S14_bc11__testmultiplegenomes.RAST.CDS.2421) or Shewanella_baltica_S14_bc11__testmultiplegenomes.RAST.CDS.735

13. 2 amino 4 hydroxy 6 D erythro 1 2 3 trihydroxypropyl 7 8 dihydropteridine glycolaldehyde lyase, EC 4.1.2.25
   Dihydroneopterin <-> Glycolaldehyde + 6-hydroxymethyl dihydropterin  (cytosol_0)
   Genes: Shewanella_baltica_S14_bc11__testmultiplegenomes.RAST.CDS.3357

14. ATP 2 amino 4 hydroxy 6 hydroxymethyl 7 8 dihydropteridine 6 pyrophosphotransferase, EC 2.7.6.3
   ATP + 6-hydroxymethyl dihydropterin -> AMP + H+ + 2-Amino-4-hydroxy-6-hydroxymethyl-7-8-dihydropteridinediphosphate  (cytosol_0)
   Genes: Shewanella_baltica_S14_bc11__testmultiplegenomes.RAST.CDS.3356 or Shewanella_baltica_S14_bc11__testmultiplegenomes.RAST.CDS.3746

Genes: Shewanella_baltica_S14_bc11__testmultiplegenomes.RAST.CDS.1089, Shewanella_baltica_S14_bc11__testmultiplegenomes.RAST.CDS.3746, Shewanella_baltica_S14_bc11__testmultiplegenomes.RAST.CDS.3356, Shewanella_baltica_S14_bc11__testmultiplegenomes.RAST.CDS.3357, Shewanella_baltica_S14_bc11__testmultiplegenomes.RAST.CDS.1975, Shewanella_baltica_S14_bc11__testmultiplegenomes.RAST.CDS.1974, Shewanella_baltica_S14_bc11__testmultiplegenomes.RAST.CDS.4198, Shewanella_baltica_S14_bc11__testmultiplegenomes.RAST.CDS.3940, Shewanella_baltica_S14_bc11__testmultiplegenomes.RAST.CDS.3779, Shewanella_baltica_S14_bc11__testmultiplegenomes.RAST.CDS.4372, Shewanella_baltica_S14_bc11__testmultiplegenomes.RAST.CDS.3941, Shewanella_baltica_S14_bc11__testmultiplegenomes.RAST.CDS.2421, Shewanella_baltica_S14_bc11__testmultiplegenomes.RAST.CDS.735, Shewanella_baltica_S14_bc11__testmultiplegenomes.RAST.CDS.3638, Shewanella_baltica_S14_bc11__testmultiplegenomes.RAST.CDS.1983, Shewanella_baltica_S14_bc11__testmultiplegenomes.RAST.CDS.2510, Shewanella_baltica_S14_bc11__testmultiplegenomes.RAST.CDS.601, Shewanella_baltica_S14_bc11__testmultiplegenomes.RAST.CDS.2521, Shewanella_baltica_S14_bc11__testmultiplegenomes.RAST.CDS.1618, Shewanella_baltica_S14_bc11__testmultiplegenomes.RAST.CDS.1617